One subsystem of AGORA 1.03 Dietzia cinnamea P4, a genome-scale metabolic model of Dietzia cinnamea P4: 26 reactions and 20 genes.

1. 4-amino-4-deoxychorismate synthase, EC 2.6.1.85
   chorismate + L-glutamine → 4-amino-4-deoxychorismate + L-glutamate(1-)  (cytosol)
   Genes: g.28335.CDS.493 or g.28335.CDS.493 or g.28335.CDS.2624

2. 4-aminobenzoate synthase, EC 4.1.3.38
   4-amino-4-deoxychorismate → 4-Aminobenzoate + H+ + pyruvate  (cytosol)
   Genes: g.28335.CDS.2911

3. dihydropteroate synthase
   2-Amino-4-hydroxy-6-hydroxymethyl-7,8-dihydropteridine + 4-Aminobenzoate → Dihydropteroate + H2O  (cytosol)
   Genes: g.28335.CDS.1014

4. dihydrofolate synthase, EC 6.3.2.12, 6.3.2.17
   ATP + Dihydropteroate + L-glutamate(1-) → ADP + 7,8-Dihydrofolate + H+ + phosphate  (cytosol)
   Genes: g.28335.CDS.1288 and g.28335.CDS.1288

5. dihydrofolate reductase
   7,8-Dihydrofolate + NADP+ ⇌ Folate + NADPH  (cytosol)
   Genes: g.28335.CDS.2234 or g.28335.CDS.1552 or g.28335.CDS.888 or g.28335.CDS.1507 or g.28335.CDS.482

6. Dihydrofolate Reductase, EC 1.5.1.3
   7,8-Dihydrofolate + H+ + NADPH ⇌ NADP+ + 5,6,7,8-Tetrahydrofolate  (cytosol)
   Genes: g.28335.CDS.1552 or g.28335.CDS.2234 or g.28335.CDS.1507 or g.28335.CDS.482 or g.28335.CDS.888

7. TetrahydrofolateL-glutamate gamma-ligase (ADP-forming), EC 6.3.2.17
   ATP + L-glutamate(1-) + 5,6,7,8-Tetrahydrofolate → ADP + H+ + phosphate + Tetrahydrofolyl-[Glu](2)  (cytosol)
   Genes: g.28335.CDS.1288 and g.28335.CDS.1288

8. Formate-Tetrahydrofolate Ligase
   ATP + Formate + 5,6,7,8-Tetrahydrofolate → 10-Formyltetrahydrofolate + ADP + phosphate  (cytosol)

9. Folylpolyglutamate Synthetase (10Fthf)
   10-Formyltetrahydrofolate + ATP + 4 L-glutamate(1-) → 10-formyltetrahydrofolate-[Glu](5) + ADP + 3 H2O + H+ + phosphate  (cytosol)
   Genes: g.28335.CDS.1288 and g.28335.CDS.1288

10. formyltetrahydrofolate deformylase, EC 3.5.1.10
   10-Formyltetrahydrofolate + H2O → Formate + H+ + 5,6,7,8-Tetrahydrofolate  (cytosol)
   Genes: g.28335.CDS.590

11. Glutamate formiminotransferase (EC 2.1.2.5) @ Glutamate formyltransferase
   5-Formiminotetrahydrofolate + L-glutamate(1-) ⇌ N-Formimidoyl-L-glutamate + H+ + 5,6,7,8-Tetrahydrofolate  (cytosol)
   Genes: g.28335.CDS.2289

12. Glycine Cleavage System, EC 1.4.4.2, 1.8.1.4, 2.1.2.10
   Glycine + NAD+ + 5,6,7,8-Tetrahydrofolate → CO2 + 5,10-Methylenetetrahydrofolate + NADH + Ammonium  (cytosol)
   Genes: g.28335.CDS.2998 or g.28335.CDS.153

13. methylenetetrahydrofolate reductase NADPH2
   5-Methyltetrahydrofolate + NADP+ ⇌ 2 H+ + 5,10-Methylenetetrahydrofolate + NADPH  (cytosol)
   Genes: g.28335.CDS.1769

14. Methylenetetrahydrofolate Dehydrogenase (NADP), EC 1.5.1.5
   5,10-Methylenetetrahydrofolate + NADP+ ⇌ 5,10-Methenyltetrahydrofolate + NADPH  (cytosol)
   Genes: g.28335.CDS.269 and g.28335.CDS.269

15. aminomethyltransferase
   5-formyltetrahydrofolate(2-) + H+ ⇌ H2O + 5,10-Methenyltetrahydrofolate  (cytosol)
   Genes: g.28335.CDS.153 or g.28335.CDS.2998

16. Methenyltetrahydrofolate Cyclohydrolase, EC 1.5.1.15, 3.5.4.9
   H2O + 5,10-Methenyltetrahydrofolate ⇌ 10-Formyltetrahydrofolate + H+  (cytosol)
   Genes: g.28335.CDS.269 and g.28335.CDS.269

17. Methylenetetrahydrofolate Dehydrogenase (NAD), EC 1.5.1.15
   5,10-Methylenetetrahydrofolate + NAD+ ⇌ 5,10-Methenyltetrahydrofolate + NADH  (cytosol)

18. 5-Methyltetrahydrofolate:NAD+ Oxidoreductase / Ec:1.5.1.20
   5-Methyltetrahydrofolate + NAD+ ⇌ 2 H+ + 5,10-Methylenetetrahydrofolate + NADH  (cytosol)
   Genes: g.28335.CDS.1769

19. dihydropteroate synthase, EC 2.5.1.15
   2-Amino-4-hydroxy-6-hydroxymethyl-7,8-dihydropteridine diphosphate + 4-Aminobenzoate → Dihydropteroate + Diphosphate  (cytosol)
   Genes: g.28335.CDS.1014

20. dihydroneopterin aldolase
   Dihydroneopterin → 2-Amino-4-hydroxy-6-hydroxymethyl-7,8-dihydropteridine + glycolaldehyde  (cytosol)
   Genes: g.28335.CDS.1139

21. 2-amino-4-hydroxy-6-hydroxymethyldihydropteridine diphosphokinase
   2-Amino-4-hydroxy-6-hydroxymethyl-7,8-dihydropteridine + ATP → 2-Amino-4-hydroxy-6-hydroxymethyl-7,8-dihydropteridine diphosphate + AMP + H+  (cytosol)
   Genes: g.28335.CDS.1007

22. 5-Formethyltetrahydrofolate Cyclo-Ligase, EC 6.3.3.2
   5-formyltetrahydrofolate(2-) + ATP → ADP + 5,10-Methenyltetrahydrofolate + phosphate  (cytosol)
   Genes: g.28335.CDS.2412

23. GTP 7, 8-8, 9-Dihydrolase, EC 3.5.4.16
   GTP + H2O → Formamidopyrimidine nucleoside triphosphate  (cytosol)
   Genes: g.28335.CDS.1446

24. Formamidopyrimidine Nucleoside Triphosphate 7, 8-8, 9-Dihydrolase, EC 3.5.4.16
   Formamidopyrimidine nucleoside triphosphate + H2O → 2,5-Diaminopyrimidine nucleoside triphosphate + Formate + H+  (cytosol)
   Genes: g.28335.CDS.1446

25. GTP 7, 8-8, 9-Dihydrolase, EC 3.5.4.16
   2,5-Diaminopyrimidine nucleoside triphosphate → 2,5-Diamino-6-(5-triphosphoryl-3,4-trihydroxy-2-oxopentyl)- amino-4-oxopyrimidine  (cytosol)
   Genes: g.28335.CDS.1446

26. 2-Amino-4-Hydroxy-6- (Erythro-1, 2, 3-Trihydroxypropyl) Dihydropteridine Triphosphate 7, 8-8, 9-Dihydrolase, EC 3.5.4.16
   7,8-dihydroneopterin 3-triphosphate(4-) + H2O → 2,5-Diamino-6-(5-triphosphoryl-3,4-trihydroxy-2-oxopentyl)- amino-4-oxopyrimidine  (cytosol)
   Genes: g.28335.CDS.1446

Subsystem: Folate metabolism